One subsystem of AGORA2 Helicobacter pylori GAMchJs117Ai, a genome-scale metabolic model of Helicobacter pylori GAMchJs117Ai, version 2.01: 3 reactions and 2 genes.
Reactions are grouped by the subsystem they have in other AGORA2 strains.

- glycolate + O2 -> glyoxylate + Hydrogen peroxide in the cytoplasm. Glycolate oxidase (EC 1.1.3.15), encoded by HMPREF1433_RS04835.
- glyoxylate + H2O + NAD+ -> 2 H+ + NADH + oxalate(2-) in the cytoplasm. Glyoxylate Oxidase, encoded by WP_001974835.1.
- O2 + (S)-2-Hydroxy acid <-> 2-Oxocarboxylate + Hydrogen peroxide in the cytoplasm. (S)-2-Hydroxy-acid:oxygen 2-oxidoreductase, encoded by HMPREF1433_RS04835.

Genes: WP_001974835.1, HMPREF1433_RS04835

Subsystem: Glyoxylate and dicarboxylate metabolism